One subsystem of Reference model ecol, a genome-scale metabolic model of Escherichia coli str. K-12 substr. MG1655: 219 reactions and 179 genes.
The model file names no subsystems; reactions are grouped by the subsystem or pathway that their identifiers have in BiGG, VMH, KEGG or MetaCyc, so a group may be only a fragment of its pathway.

reaction | equation | compartment | EC | gene rule | PMID
acyl-carrier protein synthase | apoprotein + CoA => acyl carrier protein + H+ + Adenosine 3',5'-bisphosphate | cytoplasm | 2.7.8.7 | acpT or acpS | -
4-amino-4-deoxychorismate synthase | chorismate + L-Glutamine => 4-amino-4-deoxychorismate + L-Glutamate | cytoplasm | 2.6.1.85 | pabA and pabB | -
4-aminobenzoate synthase | 4-amino-4-deoxychorismate => 4-Aminobenzoate + H+ + Pyruvate | cytoplasm | 4.1.3.38 | pabC | -
dihydropteroate synthase | 4-Aminobenzoate + 6-hydroxymethyl-dihydropterin pyrophosphate => Dihydropteroate + Diphosphate | cytoplasm | 2.5.1.15 | folP | -
dihydrofolate synthase | ATP + Dihydropteroate + L-Glutamate => ADP + 7,8-Dihydrofolate + H+ + Phosphate | cytoplasm | 6.3.2.12 | folC | -
dihydrofolate reductase | 7,8-Dihydrofolate + H+ + NADPH <=> NADP+ + 5,6,7,8-Tetrahydrofolate | cytoplasm | 1.5.1.3 | folM or folA | -
1-deoxy-D-xylulose 5-phosphate synthase | Glyceraldehyde 3-phosphate + H+ + Pyruvate => CO2 + 1-deoxy-D-xylulose 5-phosphate | cytoplasm | 2.2.1.7 | dxs | -
1-deoxy-D-xylulose reductoisomerase | 1-deoxy-D-xylulose 5-phosphate + H+ + NADPH => 2-C-methyl-D-erythritol 4-phosphate + NADP+ | cytoplasm | 1.1.1.267 | dxr | -
2-C-methyl-D-erythritol 4-phosphate cytidylyltransferase | 2-C-methyl-D-erythritol 4-phosphate + CTP + H+ => 4-(cytidine 5'-diphospho)-2-C-methyl-D-erythritol + Diphosphate | cytoplasm | 2.7.7.60 | ispD | -
4-(cytidine 5'-diphospho)-2-C-methyl-D-erythritol kinase | 4-(cytidine 5'-diphospho)-2-C-methyl-D-erythritol + ATP => 2-phospho-4-(cytidine 5'-diphospho)-2-C-methyl-D-erythritol + ADP + H+ | cytoplasm | 2.7.1.148 | ispE | -
2-C-methyl-D-erythritol 2,4-cyclodiphosphate synthase | 2-phospho-4-(cytidine 5'-diphospho)-2-C-methyl-D-erythritol => 2-C-methyl-D-erythritol 2,4-cyclodiphosphate + CMP | cytoplasm | 4.6.1.12 | ispF | -
2C-methyl-D-erythritol 2,4 cyclodiphosphate dehydratase | 2-C-methyl-D-erythritol 2,4-cyclodiphosphate + 2 Flavodoxin reduced + H+ => 2 flavodoxin semi oxidized + 1-hydroxy-2-methyl-2-(E)-butenyl 4-diphosphate + H2O | cytoplasm | - | (fldB and ispG) or (fldA and ispG) | -
1-hydroxy-2-methyl-2-(E)-butenyl 4-diphosphate reductase (dmpp) | H+ + 1-hydroxy-2-methyl-2-(E)-butenyl 4-diphosphate + NADH => Dimethylallyl diphosphate + H2O + NAD+ | cytoplasm | 1.17.1.2 | ispH | -
dimethylallyltranstransferase | Dimethylallyl diphosphate + Isopentenyl diphosphate => Geranyl diphosphate + Diphosphate | cytoplasm | 2.5.1.1 | ispA | -
geranyltranstransferase | Geranyl diphosphate + Isopentenyl diphosphate => Farnesyl diphosphate + Diphosphate | cytoplasm | 2.5.1.10 | ispA | -
Heme O synthase | Farnesyl diphosphate + H2O + Protoheme => Heme O + Diphosphate | cytoplasm | 2.5.1.- | cyoE | -
Octaprenyl pyrophosphate synthase | Farnesyl diphosphate + 5 Isopentenyl diphosphate => all-trans-Octaprenyl diphosphate + 5 Diphosphate | cytoplasm | 2.5.1.90 | ispB | -
1,4-dihydroxy-2-naphthoate octaprenyltransferase | 1,4-Dihydroxy-2-naphthoate + H+ + all-trans-Octaprenyl diphosphate => 2-Demethylmenaquinol 8 + CO2 + Diphosphate | cytoplasm | 2.5.1.74 | menA | -
S-adenosylmethione:2-demthylmenaquinole methyltransferase (menaquinone 8) | 2-Demethylmenaquinol 8 + S-Adenosyl-L-methionine => S-Adenosyl-L-homocysteine + H+ + Menaquinol 8 | cytoplasm | 2.1.1.163 | ubiE | -
Hydroxybenzoate octaprenyltransferase | 4-Hydroxybenzoate + all-trans-Octaprenyl diphosphate => 3-Octaprenyl-4-hydroxybenzoate + Diphosphate | cytoplasm | 2.5.1.39 | ubiA | -
Octaprenyl-hydroxybenzoate decarboxylase | 3-Octaprenyl-4-hydroxybenzoate + H+ => 2-Octaprenylphenol + CO2 | cytoplasm | 4.1.1.98 | ubiD and ubiX | -
2-Octaprenylphenol hydroxylase | 2-Octaprenylphenol + 0.5 O2 => 2-Octaprenyl-6-hydroxyphenol | cytoplasm | - | ubiB | -
2-octaprenyl-6-hydroxyphenol methylase | 2-Octaprenyl-6-hydroxyphenol + S-Adenosyl-L-methionine => 2-Octaprenyl-6-methoxyphenol + S-Adenosyl-L-homocysteine + H+ | cytoplasm | 2.1.1.222 | ubiG | -
2-octaprenyl-6-methoxyphenol hydroxylase | 2-Octaprenyl-6-methoxyphenol + 0.5 O2 => 2-Octaprenyl-6-methoxy-1,4-benzoquinol | cytoplasm | - | ubiH | -
2-Octaprenyl-6-methoxy-benzoquinol methylase | 2-Octaprenyl-6-methoxy-1,4-benzoquinol + S-Adenosyl-L-methionine => 2-Octaprenyl-3-methyl-6-methoxy- 1,4-benzoquinol + S-Adenosyl-L-homocysteine + H+ | cytoplasm | 2.1.1.201 | ubiE | -
2-Octaprenyl-3-methyl-6-methoxy-1,4-benzoquinol hydroxylase | 2-Octaprenyl-3-methyl-6-methoxy- 1,4-benzoquinol + 0.5 O2 => 2-Octaprenyl-3-methyl-5-hydroxy-6-methoxy-1,4-benzoquinol | cytoplasm | - | ubiF | -
3-Dimethylubiquinonol 3-methyltransferase | 2-Octaprenyl-3-methyl-5-hydroxy-6-methoxy-1,4-benzoquinol + S-Adenosyl-L-methionine => S-Adenosyl-L-homocysteine + H+ + Ubiquinol-8 | cytoplasm | 2.1.1.64 | ubiG | -
2-Octaprenyl-3-methyl-6-methoxy-1,4-benzoquinol hydroxylase (anaerobic) | 2-Octaprenyl-3-methyl-6-methoxy- 1,4-benzoquinol + 2 ATP + 3 H2O + NAD+ => 2-Octaprenyl-3-methyl-5-hydroxy-6-methoxy-1,4-benzoquinol + 2 ADP + 3 H+ + NADH + 2 Phosphate | cytoplasm | - | - | -
2-octaprenyl-6-methoxyphenol hydroxylase (anaerobic) | 2-Octaprenyl-6-methoxyphenol + 2 ATP + 3 H2O + NAD+ => 2-Octaprenyl-6-methoxy-1,4-benzoquinol + 2 ADP + 3 H+ + NADH + 2 Phosphate | cytoplasm | - | - | -
2-Octaprenylphenol hydroxylase (anaerobic) | 2-Octaprenylphenol + 2 ATP + 3 H2O + NAD+ => 2-Octaprenyl-6-hydroxyphenol + 2 ADP + 3 H+ + NADH + 2 Phosphate | cytoplasm | - | - | -
Undecaprenyl diphosphate synthase | Farnesyl diphosphate + 8 Isopentenyl diphosphate => 8 Diphosphate + Undecaprenyl diphosphate | cytoplasm | 2.5.1, 2.5.1.31, 2.5.1. | ispU | -
isopentenyl-diphosphate D-isomerase | Isopentenyl diphosphate <=> Dimethylallyl diphosphate | cytoplasm | 5.3.3.2 | idi | -
1-hydroxy-2-methyl-2-(E)-butenyl 4-diphosphate reductase (ipdp) | H+ + 1-hydroxy-2-methyl-2-(E)-butenyl 4-diphosphate + NADH => H2O + Isopentenyl diphosphate + NAD+ | cytoplasm | 1.17.1.2 | ispH | -
Pyridoxine 5'-phosphate synthase | 1-deoxy-D-xylulose 5-phosphate + NAD+ + O-Phospho-4-hydroxy-L-threonine => CO2 + H+ + 2 H2O + NADH + Pyridoxine 5'-phosphate + Phosphate | cytoplasm | - | pdxA and pdxJ | -
pyridoxine 5'-phosphate oxidase (anaerboic | NAD+ + Pyridoxine 5'-phosphate => H+ + NADH + Pyridoxal 5'-phosphate | cytoplasm | - | - | -
D-alanine transaminase | D-Alanine + Pyridoxal 5'-phosphate => Pyridoxamine 5'-phosphate + Pyruvate | cytoplasm | - | glyA or ltaE | -
hypothetical enyme | H2O + Pyridoxamine 5'-phosphate => Phosphate + Pyridoxamine | cytoplasm | 3.1.3.74 | - | -
pyridoxamine kinase | ATP + Pyridoxamine => ADP + H+ + Pyridoxamine 5'-phosphate | cytoplasm | 2.7.1.35 | pdxK | -
pyridoxamine 5'-phosphate oxidase | H2O + O2 + Pyridoxamine 5'-phosphate => Hydrogen peroxide + Ammonium + Pyridoxal 5'-phosphate | cytoplasm | 1.4.3.5 | pdxH | -
alanine transaminase | L-Alanine + Pyridoxal 5'-phosphate => Pyridoxamine 5'-phosphate + Pyruvate | cytoplasm | - | ltaE or glyA | -
Pyridoxal 5-phosphate phosphatase | H2O + Pyridoxal 5'-phosphate => Phosphate + Pyridoxal | cytoplasm | 3.1.3.74 | cof or yigL or ybhA | -
pyridoxal kinase | ATP + Pyridoxal => ADP + H+ + Pyridoxal 5'-phosphate | cytoplasm | 2.7.1.35 | pdxY or pdxK | -
pyridoxine 5'-phosphate oxidase | O2 + Pyridoxine 5'-phosphate => Hydrogen peroxide + Pyridoxal 5'-phosphate | cytoplasm | 1.4.3.5 | pdxH | -
Pyridoxine 5-phosphate phosphatase | H2O + Pyridoxine 5'-phosphate => Phosphate + Pyridoxine | cytoplasm | 3.1.3.74 | ybhA | -
pyridoxine kinase | ATP + Pyridoxine => ADP + H+ + Pyridoxine 5'-phosphate | cytoplasm | 2.7.1.35 | pdxK | -
thiazole phosphate synthesis | ATP + dehydroglycine + 1-deoxy-D-xylulose 5-phosphate + H+ + IscS with bound sulfur + NADPH => 4-Methyl-5-(2-phosphoethyl)-thiazole + AMP + CO2 + 2 H2O + IscS sulfur acceptor protein + NADP+ + Diphosphate | cytoplasm | - | iscS and thiF and thiH and thiI and thiS | -
thiamine-phosphate diphosphorylase | 2-Methyl-4-amino-5-hydroxymethylpyrimidine diphosphate + 4-Methyl-5-(2-phosphoethyl)-thiazole + H+ => Diphosphate + Thiamin monophosphate | cytoplasm | 2.5.1.3 | thiE | -
thiamine-phosphate kinase | ATP + Thiamin monophosphate => ADP + Thiamine diphosphate | cytoplasm | 2.7.4.16 | thiL | -
thiamin pyrophosphatase | H2O + Thiamine diphosphate => H+ + Phosphate + Thiamin monophosphate | cytoplasm | 3.6.1.15 | nudJ | -
ThDP adenylyl transferase | ADP + H+ + Thiamine diphosphate => adenosine thiamine triphosphate + Phosphate | cytoplasm | 2.7.7 | - | -
ISC Cysteine desulfuration | L-Cysteine + IscS sulfur acceptor protein => L-Alanine + IscS with bound sulfur | cytoplasm | - | iscS | -
8-amino-7-oxononanoate synthase | L-Alanine + Pimeloyl-[acyl-carrier protein] => 8-Amino-7-oxononanoate + acyl carrier protein + CO2 | cytoplasm | 2.3.1.47 | bioF | -
adenosylmethionine-8-amino-7-oxononanoate transaminase | 8-Amino-7-oxononanoate + S-Adenosyl-L-methionine <=> S-Adenosyl-4-methylthio-2-oxobutanoate + 7,8-Diaminononanoate | cytoplasm | 2.6.1.62 | bioA | -
dethiobiotin synthase | ATP + CO2 + 7,8-Diaminononanoate => ADP + Dethiobiotin + 3 H+ + Phosphate | cytoplasm | 6.3.3.3 | bioD | -
Biotin synthase | [2Fe-2S] iron-sulfur cluster + S-Adenosyl-L-methionine + Dethiobiotin => [2Fe-1S] desulfurated iron-sulfur cluster + Biotin + 5'-Deoxyadenosine + H+ + L-Methionine | cytoplasm | 2.8.1.6 | bioB | -
ISC [2Fe-2S] regeneration | [2Fe-1S] desulfurated iron-sulfur cluster + IscS with bound sulfur + IscU scaffold protein => 4 H+ + IscS sulfur acceptor protein + IscU with bound [2Fe-2S] cluster | cytoplasm | - | iscS and iscU | -
ISC [2Fe-2S] Synthesis II | FADH2 + 2 Fe2+ + 2 IscS with bound sulfur + IscU with bound [2Fe-2S] cluster => FAD + 6 H+ + 2 IscS sulfur acceptor protein + IscU with two bound [2Fe-2S] clusters | cytoplasm | - | cyaY and iscS and iscU | -
ISC [4Fe-4S] Reduction | FADH2 + 2 H+ + IscU with two bound [2Fe-2S] clusters => FAD + IscU with bound [4Fe-4S] cluster | cytoplasm | - | iscU | -
ISC [4Fe-4S] Transfer | 4 H+ + IscU with bound [4Fe-4S] cluster => [4Fe-4S] iron-sulfur cluster + IscU scaffold protein | cytoplasm | - | iscA and iscU | -
iron-sulfur cluster damage (peroxide, spontaneous) | 2 [4Fe-4S] iron-sulfur cluster + 2 H+ + Hydrogen peroxide => 2 [3Fe-4S] damaged iron-sulfur cluster + 2 Fe3+ + 2 H2O | cytoplasm | - | none (spontaneous) | -
iron-sulfur cluster repair | [3Fe-4S] damaged iron-sulfur cluster + Fe2+ => [4Fe-4S] iron-sulfur cluster | cytoplasm | - | ytfE | -
iron-sulfur cluster damage (nitrous oxide, spontaneous) | 2 [4Fe-4S] iron-sulfur cluster + 2 H+ + 2 Nitric oxide => 2 [3Fe-4S] damaged iron-sulfur cluster + 2 Fe3+ + H2O + Nitrous oxide | cytoplasm | - | none (spontaneous) | -
Fe(III) reduction | FADH2 + 2 Fe3+ => FAD + 2 Fe2+ + 2 H+ | cytoplasm | - | fre | -
Ferrochelatase | Fe2+ + Protoporphyrin => 2 H+ + Protoheme | cytoplasm | 4.99.1.1 | hemH | -
ISC [2Fe-2S] Synthesis | FADH2 + 2 Fe2+ + 2 IscS with bound sulfur + IscU scaffold protein => FAD + 6 H+ + 2 IscS sulfur acceptor protein + IscU with bound [2Fe-2S] cluster | cytoplasm | - | cyaY and iscS and iscU | -
ISC [2Fe-2S] Transfer | 4 H+ + IscU with bound [2Fe-2S] cluster => [2Fe-2S] iron-sulfur cluster + IscU scaffold protein | cytoplasm | - | iscA and iscU | -
SUF [2Fe-2S] Synthesis | ATP + FADH2 + 2 Fe2+ + H2O + SufBCD scaffold complex + 2 SufSE with bound sulfur => ADP + FAD + 7 H+ + Phosphate + SufBCD with bound [2Fe-2S] cluster + 2 SufSE sulfur acceptor complex | cytoplasm | - | cyaY and sufB and sufC and sufD and sufE and sufS | -
SUF [2Fe-2S] Synthesis II | ATP + FADH2 + 2 Fe2+ + H2O + SufBCD with bound [2Fe-2S] cluster + 2 SufSE with bound sulfur => ADP + FAD + 7 H+ + Phosphate + SufBCD with two bound [2Fe-2S] clusters + 2 SufSE sulfur acceptor complex | cytoplasm | - | cyaY and sufB and sufC and sufD and sufE and sufS | -
SUF [4Fe-4S] Reduction | FADH2 + 2 H+ + SufBCD with two bound [2Fe-2S] clusters => FAD + SufBCD with bound [4Fe-4S] cluster | cytoplasm | - | sufB and sufC and sufD | -
SUF [4Fe-4S] Transfer | 4 H+ + SufBCD with bound [4Fe-4S] cluster => [4Fe-4S] iron-sulfur cluster + SufBCD scaffold complex | cytoplasm | - | sufA and sufB and sufC and sufD | -
Lipoate synthase | [4Fe-4S] iron-sulfur cluster + 2 S-Adenosyl-L-methionine + H+ + NAD+ + octanoate (protein bound) => [2Fe-2S] iron-sulfur cluster + 2 5'-Deoxyadenosine + 2 Fe2+ + lipoate (protein bound) + 2 L-Methionine + NADH | cytoplasm | - | lipA | -
5'-deoxyadenosine nuclosidase | 5'-Deoxyadenosine + H2O => 5'-deoxyribose + Adenine | cytoplasm | - | mtn | -
sirohydrochlorin ferrochelatase | Fe2+ + sirohydrochlorin => 3 H+ + Siroheme | cytoplasm | 4.99.1.4 | cysG | -
SUF [2Fe-2S] regeneration | [2Fe-1S] desulfurated iron-sulfur cluster + ATP + H2O + SufBCD scaffold complex + SufSE with bound sulfur => ADP + 5 H+ + Phosphate + SufBCD with bound [2Fe-2S] cluster + SufSE sulfur acceptor complex | cytoplasm | - | sufB and sufC and sufD and sufE and sufS | -
SUF [2Fe-2S] Transfer | 4 H+ + SufBCD with bound [2Fe-2S] cluster => [2Fe-2S] iron-sulfur cluster + SufBCD scaffold complex | cytoplasm | - | sufA and sufB and sufC and sufD | -
SUF Cysteine desulfuration | L-Cysteine + SufSE sulfur acceptor complex => L-Alanine + SufSE with bound sulfur | cytoplasm | - | sufE and sufS | -
MoaD sulfuration (nadh, assumed) | IscS with bound sulfur + MoaD Protein with bound AMP + NADH => AMP + IscS sulfur acceptor protein + MoaD Protein with thiocarboxylate + NAD+ | cytoplasm | - | iscS and moaD | -
molybdopterin synthase | cyclic pyranopterin monophosphate + Cu2+ + 2 MoaD Protein with thiocarboxylate => 5 H+ + 2 MoaD Protein with carboxylate + molybdopterin | cytoplasm | - | moaD and moaE | -
molybdopterin synthase sulfurylase | ATP + H+ + MoaD Protein with carboxylate => MoaD Protein with bound AMP + Diphosphate | cytoplasm | - | moeB | -
molybdopterin adenylyltransferase | ATP + H+ + molybdopterin => adenylated molybdopterin + Diphosphate | cytoplasm | 2.7.7.75 | mog | -
bis-molybdenum cofactor synthase | molybdenum cofactor + adenylated molybdopterin => AMP + bis-molybdenum cofactor + Cu2+ | cytoplasm | - | moeA | -
bis-molybdopterin guanine dinucleotide synthase (single GDP) | bis-molybdenum cofactor + GTP + H+ => bis-molybdopterin mono-guanine dinucleotide + Diphosphate | cytoplasm | - | mobA or (mobA and mobB) | -
bis-molybdopterin guanine dinucleotide synthase | bis-molybdopterin mono-guanine dinucleotide + GTP + H+ => bis-molybdopterin guanine dinucleotide + Diphosphate | cytoplasm | - | mobA or (mobA and mobB) | -
tungsten bispterin cofactor synthase | adenylated molybdopterin + tungsten binding cofactor => AMP + tungsten bispterin cofactor + Cu2+ | cytoplasm | - | moeA | -
tungsten bispterin guanine dinucleotide synthase (single GDP) | tungsten bispterin cofactor + GTP + H+ => tungsten bispterin cofactor mono-guanine dinucleotide + Diphosphate | cytoplasm | - | mobA or (mobA and mobB) | -
tungsten bispterin guanine dinucleotide synthase | tungsten bispterin cofactor mono-guanine dinucleotide + GTP + H+ => tungsten bispterin cofactor guanine dinucleotide + Diphosphate | cytoplasm | - | mobA or (mobA and mobB) | -
molybdenum cofactor synthase | 2 H+ + Molybdate + adenylated molybdopterin => AMP + Cu2+ + H2O + molybdenum cofactor | cytoplasm | - | moeA | -
molybdopterin cytidine dinucleotide synthase | CTP + H+ + molybdenum cofactor => molybdopterin cytosine dinucleotide + Diphosphate | cytoplasm | - | mocA | -
molybdopterin guanine dinucleotide synthase | GTP + H+ + molybdenum cofactor => molybdopterin guanine dinucleotide + Diphosphate | cytoplasm | - | mobA or (mobA and mobB) | -
tungsten pterin cofactor synthase | 2 H+ + adenylated molybdopterin + tungstate => AMP + Cu2+ + H2O + tungsten binding cofactor | cytoplasm | - | moeA | -
gamma-glutamylcysteine synthetase | ATP + L-Cysteine + L-Glutamate => ADP + gamma-L-Glutamyl-L-cysteine + H+ + Phosphate | cytoplasm | 6.3.2.2 | gshA | -
glutathione synthetase | ATP + gamma-L-Glutamyl-L-cysteine + Glycine => ADP + Reduced glutathione + H+ + Phosphate | cytoplasm | 6.3.2.3 | gshB | -
formaldehyde glutathione ligase (spontaneous) | Formaldehyde + Reduced glutathione <=> hydroxymethylglutathione | cytoplasm | 4.4.1.22 | none (spontaneous) | -
formaldehyde dehydrogenase | hydroxymethylglutathione + NAD+ <=> S-Formylglutathione + H+ + NADH | cytoplasm | 1.1.1, 1.1.1.284 | frmA | -
S-Formylglutathione hydralase | S-Formylglutathione + H2O => Formate + Reduced glutathione + H+ | cytoplasm | 3.1.2.12 | yeiG or frmB | -
glutathione oxidoreductase | Oxidized glutathione + H+ + NADPH <=> 2 Reduced glutathione + NADP+ | cytoplasm | 1.8.1.7 | gor | -
Glutamyl-tRNA synthetase | ATP + L-Glutamate + tRNA (Glu) => AMP + L-Glutamyl-tRNA(Glu) + Diphosphate | cytoplasm | 6.1.1.17 | gltX | -
glutamyl-tRNA reductase | L-Glutamyl-tRNA(Glu) + H+ + NADPH => L-Glutamate 1-semialdehyde + NADP+ + tRNA (Glu) | cytoplasm | 1.2.1.70 | hemA | -
glutamate-1-semialdehyde aminotransferase | L-Glutamate 1-semialdehyde <=> 5-Amino-4-oxopentanoate | cytoplasm | 5.4.3.8 | hemL | -
porphobilinogen synthase | 2 5-Amino-4-oxopentanoate => H+ + 2 H2O + Porphobilinogen | cytoplasm | 4.2.1.24 | hemB | -
hydroxymethylbilane synthase | H2O + 4 Porphobilinogen => Hydroxymethylbilane + 4 Ammonium | cytoplasm | 4.3.1.8 | hemC | -
uroporphyrinogen-III synthase | Hydroxymethylbilane => H2O + Uroporphyrinogen III | cytoplasm | 4.2.1.75 | hemD | -
uroporphyrinogen methyltransferase | 2 S-Adenosyl-L-methionine + Uroporphyrinogen III => 2 S-Adenosyl-L-homocysteine + dihydrosirohydrochlorin + H+ | cytoplasm | 2.1.1.107 | hemX or cysG | -
sirohydrochlorin dehydrogenase (NAD) | dihydrosirohydrochlorin + NAD+ => H+ + NADH + sirohydrochlorin | cytoplasm | 1.3.1.76 | cysG | -
uroporphyrinogen decarboxylase (uroporphyrinogen III) | 4 H+ + Uroporphyrinogen III => 4 CO2 + Coproporphyrinogen III | cytoplasm | 4.1.1.37 | hemE | -
coproporphyrinogen oxidase (O2 required) | Coproporphyrinogen III + 2 H+ + O2 => 2 CO2 + 2 H2O + Protoporphyrinogen IX | cytoplasm | 1.3.3.3 | hemF | -
protoporphyrinogen oxidase (aerobic) | 1.5 O2 + Protoporphyrinogen IX => 3 H2O + Protoporphyrin | cytoplasm | 1.3.3.4 | hemG | -
protoporphyrinogen oxidase (anaerobic) | 3 Fumarate + Protoporphyrinogen IX => Protoporphyrin + 3 Succinate | cytoplasm | 1.3.3.4 | hemG | -
Oxygen Independent coproporphyrinogen-III oxidase | 2 S-Adenosyl-L-methionine + Coproporphyrinogen III => 2 CO2 + 2 5'-Deoxyadenosine + 2 L-Methionine + Protoporphyrinogen IX | cytoplasm | 1.3.98.3, 1.3.99.22 | hemN | -
O-Phospho-4-hydroxy-L-threonine:2-oxoglutarate aminotransferase | L-Glutamate + 2-Oxo-3-hydroxy-4-phosphobutanoate <=> 2-Oxoglutarate + O-Phospho-4-hydroxy-L-threonine | cytoplasm | 2.6.1.52 | serC | -
2-succinyl-5-enolpyruvyl-6-hydroxy-3-cyclohexene-1-carboxylate synthase | 2-Oxoglutarate + H+ + Isochorismate => 2-succinyl-5-enolpyruvyl-6-hydroxy-3-cyclohexene-1-carboxylate + CO2 | cytoplasm | 2.2.1.9 | menD | -
2-succinyl-6-hydroxy-2,4-cyclohexadiene 1-carboxylate synthase | 2-succinyl-5-enolpyruvyl-6-hydroxy-3-cyclohexene-1-carboxylate => 2-Succinyl-6-hydroxy-2,4-cyclohexadiene-1-carboxylate + Pyruvate | cytoplasm | 4.2.99.20 | menH | -
O-succinylbenzoate-CoA synthase | 2-Succinyl-6-hydroxy-2,4-cyclohexadiene-1-carboxylate => H2O + o-Succinylbenzoate | cytoplasm | 4.2.1.113 | menC | -
o-succinylbenzoate-CoA ligase | ATP + CoA + o-Succinylbenzoate => AMP + Diphosphate + O-Succinylbenzoyl-CoA | cytoplasm | 6.2.1.26 | menE | -
1,4-dihydroxy-2-napthoyl-CoA synthase | H+ + O-Succinylbenzoyl-CoA => 1,4-dihydroxy-2-napthoyl-CoA + H2O | cytoplasm | - | menB | -
1,4-dihydroxy-2-napthoyl-CoA thioesterase | 1,4-dihydroxy-2-napthoyl-CoA + H2O => CoA + 1,4-Dihydroxy-2-naphthoate + H+ | cytoplasm | - | ybgC | -
4-Hydroxy-L-threonine synthase | H2O + O-Phospho-4-hydroxy-L-threonine => 4-Hydroxy-L-threonine + Phosphate | cytoplasm | 4.2.3, 4.2.3.1 | thrC | -
4-amino-2-methyl-5-phosphomethylpyrimidine synthetase | 5-amino-1-(5-phospho-D-ribosyl)imidazole + H2O + NAD+ => 4-Amino-2-methyl-5-phosphomethylpyrimidine + 2 Formate + 3 H+ + NADH | cytoplasm | - | thiC | -
phosphomethylpyrimidine kinase | 4-Amino-2-methyl-5-phosphomethylpyrimidine + ATP => 2-Methyl-4-amino-5-hydroxymethylpyrimidine diphosphate + ADP | cytoplasm | 2.7.4.7 | thiD | -
2-Methyl-4-amino-5-hydroxymethylpyrimidine diphosphatase | 2-Methyl-4-amino-5-hydroxymethylpyrimidine diphosphate + H2O => 4-Amino-2-methyl-5-phosphomethylpyrimidine + H+ + Phosphate | cytoplasm | - | cof or nudJ | -
aspartate 1-decarboxylase | L-Aspartate + H+ => beta-Alanine + CO2 | cytoplasm | 4.1.1.11 | panD | -
pantothenate synthase | beta-Alanine + ATP + (R)-Pantoate => AMP + H+ + (R)-Pantothenate + Diphosphate | cytoplasm | 6.3.2.1 | panC | -
pantothenate kinase | ATP + (R)-Pantothenate => D-4'-Phosphopantothenate + ADP + H+ | cytoplasm | 2.7.1.33 | coaA | -
phosphopantothenate-cysteine ligase | D-4'-Phosphopantothenate + CTP + L-Cysteine => N-((R)-4-Phosphopantothenoyl)-L-cysteine + CMP + H+ + Diphosphate | cytoplasm | 6.3.2.5 | dfp | -
phosphopantothenoylcysteine decarboxylase | N-((R)-4-Phosphopantothenoyl)-L-cysteine + H+ => CO2 + Pantetheine 4'-phosphate | cytoplasm | 4.1.1.36 | dfp | -
pantetheine-phosphate adenylyltransferase | ATP + H+ + Pantetheine 4'-phosphate => Dephospho-CoA + Diphosphate | cytoplasm | 2.7.7.3 | coaD | -
dephospho-CoA kinase | ATP + Dephospho-CoA => ADP + CoA + H+ | cytoplasm | 2.7.1.24 | coaE | -
triphosphoribosyl-dephospho-CoA synthase | ATP + Dephospho-CoA => 2'-(5''-triphosphoribosyl)-3'-dephospho-CoA + Adenine | cytoplasm | 2.4.2.52 | citG | -
L-aspartate oxidase | L-Aspartate + Ubiquinone-8 => H+ + Iminoaspartate + Ubiquinol-8 | cytoplasm | - | nadB | -
quinolinate synthase | Dihydroxyacetone phosphate + Iminoaspartate => 2 H2O + Phosphate + Quinolinate | cytoplasm | 2.5.1.72 | nadA | -
nicotinate-nucleotide diphosphorylase (carboxylating) | 2 H+ + 5-Phospho-alpha-D-ribose 1-diphosphate + Quinolinate => CO2 + Nicotinate D-ribonucleotide + Diphosphate | cytoplasm | 2.4.2.19 | nadC | -
Nicotinate-nucleotide dimethylbenzimidazole phosphoribosyltransferase | 5,6-Dimethylbenzimidazole + Nicotinate D-ribonucleotide => N1-(5-Phospho-alpha-D-ribosyl)-5,6-dimethylbenzimidazole + H+ + Nicotinate | cytoplasm | 2.4.2.21 | cobT | -
alpha-ribazole 5-phosphate phosphatase | N1-(5-Phospho-alpha-D-ribosyl)-5,6-dimethylbenzimidazole + H2O => Phosphate + N1-(alpha-D-ribosyl)-5,6-dimethylbenzimidazole | cytoplasm | 3.1.3.73 | cobC | -
Adenosylcobalamin 5'-phosphate synthase | Adenosine-GDP-cobinamide + N1-(alpha-D-ribosyl)-5,6-dimethylbenzimidazole => Adenosylcobalamin + GMP + H+ | cytoplasm | 2.7.8.26 | cobS | -
cob(I)alamin adenosyltransferase | ATP + Cob(I)alamin + H+ <=> Adenosylcobalamin + Inorganic triphosphate | cytoplasm | 2.5.1.17 | btuR | -
Cobinamide adenyltransferase | ATP + Cobinamide + H+ <=> Adenosyl cobinamide + Inorganic triphosphate | cytoplasm | 2.5.1.17 | btuR | -
Adenosyl cobinamide kinase | Adenosyl cobinamide + ATP => Adenosyl cobinamide phosphate + ADP + H+ | cytoplasm | 2.7.1.156 | cobU | -
Adenosyl cobinamide phosphate guanyltransferase | Adenosyl cobinamide phosphate + GTP + H+ => Adenosine-GDP-cobinamide + Diphosphate | cytoplasm | 2.7.7.62 | cobU | -
nicotinic acid mononucleotide pyrophosphorylase | ATP + H2O + Nicotinate + 5-Phospho-alpha-D-ribose 1-diphosphate => ADP + Nicotinate D-ribonucleotide + Phosphate + Diphosphate | cytoplasm | 2.4.2.11 | pncB | -
L-aspartate oxidase | L-Aspartate + Menaquinone 8 => H+ + Iminoaspartate + Menaquinol 8 | cytoplasm | - | nadB | -
L-aspartate oxidase | L-Aspartate + Fumarate => H+ + Iminoaspartate + Succinate | cytoplasm | 1.5.99 | nadB | -
L-aspartate oxidase | L-Aspartate + O2 => H+ + Hydrogen peroxide + Iminoaspartate | cytoplasm | 1.4.3.16 | nadB | -
Biotin sulfoxide reductase | d-biotin d-sulfoxide + H+ + NADH => Biotin + H2O + NAD+ | cytoplasm | - | bisC | -
Biotin sulfoxide reductase | d-biotin d-sulfoxide + H+ + NADPH => Biotin + H2O + NADP+ | cytoplasm | 1.-.-.- | bisC | -
Chorismate pyruvate lyase | chorismate => 4-Hydroxybenzoate + Pyruvate | cytoplasm | 4.1.3.40 | ubiC | -
cyclic pyranopterin monophosphate synthase | GTP + H2O => cyclic pyranopterin monophosphate + Diphosphate | cytoplasm | 4.1.99.18 | moaA and moaC | -
3,4-Dihydroxy-2-butanone-4-phosphate synthase | D-Ribulose 5-phosphate => 3,4-dihydroxy-2-butanone 4-phosphate + Formate + H+ | cytoplasm | 4.1.99.12 | ribB | -
riboflavin synthase | 4-(1-D-Ribitylamino)-5-aminouracil + 3,4-dihydroxy-2-butanone 4-phosphate => 6,7-Dimethyl-8-(1-D-ribityl)lumazine + 2 H2O + Phosphate | cytoplasm | 2.5.1.9 | ribC | -
riboflavin synthase | 2 6,7-Dimethyl-8-(1-D-ribityl)lumazine => 4-(1-D-Ribitylamino)-5-aminouracil + Riboflavin | cytoplasm | 2.5.1.9 | ribE | -
flavin reductase | H+ + NADPH + Riboflavin => NADP+ + Reduced riboflavin | cytoplasm | 1.5.1.30 | fre or (cysI and cysJ) | -
flavin reductase (NAD) | H+ + NADH + Riboflavin => NAD+ + Reduced riboflavin | cytoplasm | 1.5.1.30 | fre | -
riboflavin kinase | ATP + Riboflavin => ADP + FMN + H+ | cytoplasm | 2.7.1.26 | ribF | -
FMN adenylyltransferase | ATP + FMN + H+ => FAD + Diphosphate | cytoplasm | 2.7.7.2 | ribF | -
FMN reductase | FMN + H+ + NADH => Reduced FMN + NAD+ | cytoplasm | 1.5.1.-, 1.5.1.36, 1.5.1.39 | ssuE or fre | -
FMN reductase | FMN + H+ + NADPH => Reduced FMN + NADP+ | cytoplasm | 1.5.1.-, 1.5.1.38, 1.5.1.39 | fre or ssuE or (cysI and cysJ) | -
2,3-dihydroxybenzoylserine hydrolase | 2,3-dihydroxybenzoylserine + H2O => 2,3-Dihydroxybenzoate + L-Serine | cytoplasm | - | - | -
2,3-dihydro-2,3-dihydroxybenzoate dehydrogenase | 2,3-Dihydro-2,3-dihydroxybenzoate + NAD+ <=> 2,3-Dihydroxybenzoate + H+ + NADH | cytoplasm | 1.3.1.28 | entA | -
2,3-dihydroxybenzoate adenylate synthase | 2,3-Dihydroxybenzoate + ATP + H+ => (2,3-Dihydroxybenzoyl)adenylate + Diphosphate | cytoplasm | 2.7.7.58 | entE | -
enterochelin synthase | 3 (2,3-Dihydroxybenzoyl)adenylate + 3 L-seryl-AMP => 6 AMP + Enterochelin + 9 H+ | cytoplasm | - | entD | -
(L-seryl)adenylate synthase | ATP + H+ + L-Serine <=> Diphosphate + L-seryl-AMP | cytoplasm | - | entF | -
1-Deoxy-D-xylulose kinase | ATP + 1-deoxy-D-xylulose => ADP + 1-deoxy-D-xylulose 5-phosphate + H+ | cytoplasm | 2.7.1 | xylB | -
Erythrose 4-phosphate dehydrogenase | D-Erythrose 4-phosphate + H2O + NAD+ <=> 4-Phospho-D-erythronate + 2 H+ + NADH | cytoplasm | 1.2.1.72 | epd or gapA | -
Erythronate 4-phosphate (4per) dehydrogenase | 4-Phospho-D-erythronate + NAD+ <=> H+ + NADH + 2-Oxo-3-hydroxy-4-phosphobutanoate | cytoplasm | 1.1.1.290 | pdxB | -
FAD reductase | FAD + H+ + NADH => FADH2 + NAD+ | cytoplasm | 1.5.1.36, 1.5.1.37, 1.5.1.45 | fre | -
FAD reductase | FAD + H+ + NADPH => FADH2 + NADP+ | cytoplasm | 1.5.1.30, 1.5.1.45 | cysI and cysJ | -
GDP diphosphokinase | ATP + GDP => AMP + H+ + Guanosine 3',5'-bis(diphosphate) | cytoplasm | 2.7.6.5 | relA or spoT | -
guanosine-3',5'-bis(diphosphate) 3'-diphosphatase | H2O + Guanosine 3',5'-bis(diphosphate) => GDP + Diphosphate | cytoplasm | 3.1.7.2 | spoT | -
glutathione hydralase (periplasmic) | Reduced glutathione + H2O => Cys-Gly + L-Glutamate | periplasm | 3.4.19, 3.4.19.13 | ggt | -
GTP cyclohydrolase I | GTP + H2O => 2-Amino-4-hydroxy-6-(erythro-1,2,3-trihydroxypropyl)dihydropteridine triphosphate + Formate + H+ | cytoplasm | 3.5.4.16 | folE | -
6-carboxy-5,6,7,8-tetrahydropterin synthase | 2-Amino-4-hydroxy-6-(erythro-1,2,3-trihydroxypropyl)dihydropteridine triphosphate + H2O => Acetaldehyde + 6-carboxy-5,6,7,8-tetrahydropterin + H+ + Inorganic triphosphate | cytoplasm | 4.1.2.50 | queD | -
7-deaza-7-carboxyguanine synthase | 6-carboxy-5,6,7,8-tetrahydropterin + H+ => 7-deaza-7-carboxyguanine + Ammonium | cytoplasm | 4.3.99.3 | - | -
7-cyano-7-carbaguanine synthase | ATP + 7-deaza-7-carboxyguanine + Ammonium => ADP + H+ + H2O + Phosphate + 7-cyano-7-carbaguanine | cytoplasm | 6.3.4.20 | queC | -
7-cyano-7-deazaguanine reductase | 3 H+ + 2 NADPH + 7-cyano-7-carbaguanine => 2 NADP+ + 7-aminomethyl-7-deazaguanine | cytoplasm | 1.7.1.13 | queF | -
dihydroneopterin triphosphate 2'-epimerase | 2-Amino-4-hydroxy-6-(erythro-1,2,3-trihydroxypropyl)dihydropteridine triphosphate <=> dihydromonapterin-triphosphate | cytoplasm | 5.1.99. | folX | -
Dihydroneopterin triphosphate pyrophosphatase | 2-Amino-4-hydroxy-6-(erythro-1,2,3-trihydroxypropyl)dihydropteridine triphosphate + H2O => Dihydroneopterin monophosphate + H+ + Diphosphate | cytoplasm | 3.6.1.67 | mutT or nudB | -
Dihydroneopterin monophosphate dephosphorylase | Dihydroneopterin monophosphate + H2O => Dihydroneopterin + Phosphate | cytoplasm | 3.6.1, 3.6.1.- | - | -
dihydroneopterin aldolase reversible | Dihydroneopterin <=> 6-hydroxymethyl dihydropterin + Glycolaldehyde | cytoplasm | 4.1.2.25 | folB | -
6-hydroxymethyl-dihydropterin pyrophosphokinase | 6-hydroxymethyl dihydropterin + ATP => 6-hydroxymethyl-dihydropterin pyrophosphate + AMP + H+ | cytoplasm | 2.7.6.3 | folK | -
Dihydroneopterin epimerase | Dihydroneopterin <=> Dihydromonapterin | cytoplasm | - | folB | -
Dihydromonapterin reductase | Dihydromonapterin + H+ + NADPH => NADP+ + Tetrahydromonapterin | cytoplasm | - | folM | -
GTP cyclohydrolase II (25drapp) | GTP + 3 H2O => 2,5-Diamino-6-(ribosylamino)-4-(3H)-pyrimidinone 5'-phosphate + Formate + 2 H+ + Diphosphate | cytoplasm | 3.5.4.25 | ribA | -
diaminohydroxyphosphoribosylaminopryrimidine deaminase (25drapp) | 2,5-Diamino-6-(ribosylamino)-4-(3H)-pyrimidinone 5'-phosphate + H+ + H2O => 5-Amino-6-(5'-phosphoribosylamino)uracil + Ammonium | cytoplasm | 3.5.4.26 | ribD | -
5-amino-6-(5-phosphoribosylamino)uracil reductase | 5-Amino-6-(5'-phosphoribosylamino)uracil + H+ + NADPH => 5-Amino-6-(5'-phosphoribitylamino)uracil + NADP+ | cytoplasm | 1.1.1.193 | ribD | -
pyrimidine phosphatase | 5-Amino-6-(5'-phosphoribitylamino)uracil + H2O => 4-(1-D-Ribitylamino)-5-aminouracil + Phosphate | cytoplasm | 3.1.3.-, 3.1.3.104 | - | -
GTP diphosphokinase | ATP + GTP => AMP + Guanosine 3'-diphosphate 5'-triphosphate + H+ | cytoplasm | 2.7.6.5 | relA | -
guanosine 3'-diphosphate 5'-triphosphate 3'-diphosphatase | Guanosine 3'-diphosphate 5'-triphosphate + H2O => GTP + Diphosphate | cytoplasm | 3.1.7.2 | spoT | -
guanosine-5'-triphosphate,3'-diphosphate diphosphatase | Guanosine 3'-diphosphate 5'-triphosphate + H2O => H+ + Phosphate + Guanosine 3',5'-bis(diphosphate) | cytoplasm | 3.6.1.40 | gpp | -
hydroxyethylthiazole kinase | 4-Methyl-5-(2-hydroxyethyl)-thiazole + ATP => 4-Methyl-5-(2-phosphoethyl)-thiazole + ADP + H+ | cytoplasm | 2.7.1.50 | thiM | -
hydroxymethylpyrimidine kinase (ATP) | 4-Amino-5-hydroxymethyl-2-methylpyrimidine + ATP => 4-Amino-2-methyl-5-phosphomethylpyrimidine + ADP + H+ | cytoplasm | 2.7.1.49 | thiD or pdxK | -
isochorismate synthase | chorismate <=> Isochorismate | cytoplasm | 5.4.99.6 | menF | -
isochorismatase | H2O + Isochorismate => 2,3-Dihydro-2,3-dihydroxybenzoate + Pyruvate | cytoplasm | 3.3.2.1 | entB | -
Isochorismate Synthase | chorismate => Isochorismate | cytoplasm | - | entC | -
Lipoate-ATP adenylate transferase | ATP + Lipoate => lipoyl-AMP + Diphosphate | cytoplasm | 2.7.7.63, 6.3.1.20 | lplA | -
Lipoyl-adenylate protein ligase | lipoyl-AMP => AMP + lipoate (protein bound) | cytoplasm | - | lplA | -
Lipoyl(octanoyl) transferase | H+ + Octanoyl-ACP (n-C8:0ACP) => acyl carrier protein + octanoate (protein bound) | cytoplasm | - | lipB | -
Malonyl-CoA methyltransferase | S-Adenosyl-L-methionine + Malonyl-CoA => S-Adenosyl-L-homocysteine + malonyl-CoA methyl ester | cytoplasm | - | bioC | -
3-Oxo-glutaryl-[ACP] methyl ester synthase | H+ + Malonyl-[acyl-carrier protein] + malonyl-CoA methyl ester => CO2 + CoA + 3-Oxo-glutaryl-[acyl-carrier protein] methyl ester | cytoplasm | - | fabH | -
3-Oxo-glutaryl-[ACP] methyl ester reductase | H+ + NADPH + 3-Oxo-glutaryl-[acyl-carrier protein] methyl ester => 3-Hydroxyglutaryl-[acyl-carrier protein] methyl ester + NADP+ | cytoplasm | 1.1.1.100 | fabG | -
3-Oxo-glutaryl-[ACP] methyl ester dehydratase | 3-Hydroxyglutaryl-[acyl-carrier protein] methyl ester => Enoylglutaryl-[acyl-carrier protein] methyl ester + H2O | cytoplasm | 4.2.1.59 | fabZ | -
Enoylglutaryl-[ACP] methyl ester reductase | Enoylglutaryl-[acyl-carrier protein] methyl ester + H+ + NADPH => Glutaryl-[acyl-carrier protein] methyl ester + NADP+ | cytoplasm | 1.3.1.10 | fabI | -
3-Oxo-pimeloyl-[ACP] methyl ester synthase | Glutaryl-[acyl-carrier protein] methyl ester + H+ + Malonyl-[acyl-carrier protein] => acyl carrier protein + CO2 + 3-Oxo-pimeloyl-[acyl-carrier protein] methyl ester | cytoplasm | 2.3.1.41 | fabB | -
3-Oxo-pimeloyl-[ACP] methyl ester reductase | H+ + NADPH + 3-Oxo-pimeloyl-[acyl-carrier protein] methyl ester => 3-Hydroxypimeloyl-[acyl-carrier protein] methyl ester + NADP+ | cytoplasm | 1.1.1.100 | fabG | -
3-Oxo-pimeloyl-[ACP] methyl ester dehydratase | 3-Hydroxypimeloyl-[acyl-carrier protein] methyl ester => Enoylpimeloyl-[acyl-carrier protein] methyl ester + H2O | cytoplasm | 4.2.1.59 | fabZ | -
Enoylpimeloyl-[ACP] methyl ester reductase | Enoylpimeloyl-[acyl-carrier protein] methyl ester + H+ + NADPH => NADP+ + Pimeloyl-[acyl-carrier protein] methyl ester | cytoplasm | 1.3.1.10 | fabI | -
Pimeloyl-[ACP] methyl ester esterase | H2O + Pimeloyl-[acyl-carrier protein] methyl ester => Methanol + Pimeloyl-[acyl-carrier protein] | cytoplasm | 3.1.1.85 | bioH | -
3-methyl-2-oxobutanoate hydroxymethyltransferase | 3-Methyl-2-oxobutanoate + H2O + 5,10-Methylenetetrahydrofolate => 2-Dehydropantoate + 5,6,7,8-Tetrahydrofolate | cytoplasm | 2.1.2.11 | panB | -
2-dehydropantoate 2-reductase | 2-Dehydropantoate + H+ + NADPH => NADP+ + (R)-Pantoate | cytoplasm | 1.1.1.169 | panE or ilvC | -
NAD diphosphatase | H2O + NAD+ => AMP + 2 H+ + NMN | cytoplasm | 3.6.1.22 | nudC or ligA | -
nicotinamide-nucleotide adenylyltransferase | ATP + H+ + NMN => NAD+ + Diphosphate | cytoplasm | 2.7.7.1 | nadR or nadD | -
nicotinamide-nucleotide amidase | H2O + NMN => Ammonium + Nicotinate D-ribonucleotide | cytoplasm | 3.5.1.42 | - | -
NMN nucleosidase | H2O + NMN => H+ + Nicotinamide + alpha-D-Ribose 5-phosphate | cytoplasm | 3.2.2.14 | - | -
nicotinamidase | H2O + Nicotinamide => Nicotinate + Ammonium | cytoplasm | 3.5.1.19 | pncA | -
NAD kinase | ATP + NAD+ => ADP + H+ + NADP+ | cytoplasm | 2.7.1.23 | nadK | -
NAD nucleosidase | H2O + NAD+ => ADPribose + H+ + Nicotinamide | cytoplasm | 3.2.2.5 | - | -
NADP phosphatase | H2O + NADP+ => NAD+ + Phosphate | cytoplasm | 3.1.3.-, 3.1.3.1, 3.1.3.2 | - | -
NAD synthase (nh3) | ATP + Deamino-NAD+ + Ammonium => AMP + H+ + NAD+ + Diphosphate | cytoplasm | 6.3.1.5 | nadE | -
Octanoate non-lipoylated apo domain ligase | ATP + H+ + octanoate (n-C8:0) => AMP + octanoate (protein bound) + Diphosphate | cytoplasm | - | lplA | -
thiamine kinase | ATP + Thiamin => ADP + H+ + Thiamin monophosphate | cytoplasm | 2.7.1.89 | thiK | -
tyrosine lyase | S-Adenosyl-L-methionine + NADPH + L-Tyrosine => p-Cresol + 5'-Deoxyadenosine + dehydroglycine + H+ + L-Methionine + NADP+ | cytoplasm | 4.1.99.19 | thiG | -

Subsystem: Cofactor and Prosthetic Group Biosynthesis